Pathway: Biosynthesis of nucleotide sugars - Pseudomonas tritici
KEGG pathway ptrt01250
Organism: Pseudomonas tritici (Prokaryotes > Bacteria > other Gammaproteobacteria > Pseudomonas)
Derived from the reference map by orthology, which does not show that the pathway is active here.
Class: Pathway map

UDP-MurNAc biosynthesis, Fru-6P => UDP-MurNAc (module M00995, complete in this genome)
(1) D-Fructose 6-phosphate => D-Glucosamine 6-phosphate. L-Glutamine + D-Fructose 6-phosphate <=> L-Glutamate + D-Glucosamine 6-phosphate (R00768, EC 2.6.1.16). Catalysed by glutamine---fructose-6-phosphate transaminase (isomerizing): glmS (HU722_0000895), HU722_0023990.
(2) D-Glucosamine 6-phosphate => alpha-D-Glucosamine 1-phosphate. alpha-D-Glucosamine 1-phosphate <=> D-Glucosamine 6-phosphate (R02060, EC 5.4.2.10). Catalysed by phosphoglucosamine mutase: glmM (HU722_0025085).
(3) alpha-D-Glucosamine 1-phosphate => N-Acetyl-alpha-D-glucosamine 1-phosphate. Acetyl-CoA + alpha-D-Glucosamine 1-phosphate <=> CoA + N-Acetyl-alpha-D-glucosamine 1-phosphate (R05332, EC 2.3.1.157). Catalysed by bifunctional UDP-N-acetylglucosamine pyrophosphorylase / glucosamine-1-phosphate N-acetyltransferase: glmU (HU722_0000905), HU722_0013865.
(4) N-Acetyl-alpha-D-glucosamine 1-phosphate => UDP-N-acetyl-alpha-D-glucosamine. UTP + N-Acetyl-alpha-D-glucosamine 1-phosphate <=> Diphosphate + UDP-N-acetyl-alpha-D-glucosamine (R00416, EC 2.7.7.23). Catalysed by bifunctional UDP-N-acetylglucosamine pyrophosphorylase / glucosamine-1-phosphate N-acetyltransferase: glmU, HU722_0013865.
(5) UDP-N-acetyl-alpha-D-glucosamine => UDP-N-acetyl-3-(1-carboxyvinyl)-D-glucosamine. Phosphoenolpyruvate + UDP-N-acetyl-alpha-D-glucosamine <=> UDP-N-acetyl-3-(1-carboxyvinyl)-D-glucosamine + Orthophosphate (R00660, EC 2.5.1.7). Catalysed by UDP-N-acetylglucosamine 1-carboxyvinyltransferase: murA (HU722_0005695).
(6) UDP-N-acetyl-3-(1-carboxyvinyl)-D-glucosamine => UDP-N-acetylmuramate. UDP-N-acetylmuramate + NAD+ <=> UDP-N-acetyl-3-(1-carboxyvinyl)-D-glucosamine + NADH + H+ (R03191, EC 1.3.1.98). Catalysed by UDP-N-acetylmuramate dehydrogenase: murB (HU722_0017690). Alternatively: UDP-N-acetylmuramate + NADP+ <=> UDP-N-acetyl-3-(1-carboxyvinyl)-D-glucosamine + NADPH + H+ (R03192, EC 1.3.1.98). Catalysed by UDP-N-acetylmuramate dehydrogenase: murB.

CMP-KDO biosynthesis, ribulose-5P => CMP-KDO (module M00063, complete in this genome)
(1) D-Ribulose 5-phosphate => D-Arabinose 5-phosphate. D-Arabinose 5-phosphate <=> D-Ribulose 5-phosphate (R01530, EC 5.3.1.13). Catalysed by arabinose-5-phosphate isomerase: HU722_0005660.
(2) D-Arabinose 5-phosphate => 3-Deoxy-D-manno-octulosonate 8-phosphate. 3-Deoxy-D-manno-octulosonate 8-phosphate + Orthophosphate <=> Phosphoenolpyruvate + D-Arabinose 5-phosphate + H2O (R03254, EC 2.5.1.55). Catalysed by 2-dehydro-3-deoxyphosphooctonate aldolase (KDO 8-P synthase): kdsA (HU722_0007505).
(3) 3-Deoxy-D-manno-octulosonate 8-phosphate => 3-Deoxy-D-manno-octulosonate. 3-Deoxy-D-manno-octulosonate 8-phosphate + H2O <=> 3-Deoxy-D-manno-octulosonate + Orthophosphate (R03350, EC 3.1.3.45). Catalysed by 3-deoxy-D-manno-octulosonate 8-phosphate phosphatase (KDO 8-P phosphatase): HU722_0005655.
(4) 3-Deoxy-D-manno-octulosonate => CMP-3-deoxy-D-manno-octulosonate. CTP + 3-Deoxy-D-manno-octulosonate <=> Diphosphate + CMP-3-deoxy-D-manno-octulosonate (R03351, EC 2.7.7.38). Catalysed by 3-deoxy-manno-octulosonate cytidylyltransferase (CMP-KDO synthetase): kdsB (HU722_0017700).

dTDP-L-Rha biosynthesis, Glc-1P => dTDP-L-Rha (module M00793, complete in this genome)
(1) D-Glucose 1-phosphate => dTDP-glucose. dTTP + D-Glucose 1-phosphate <=> Diphosphate + dTDP-glucose (R02328, EC 2.7.7.24). Catalysed by glucose-1-phosphate thymidylyltransferase: rfbA (HU722_0002380).
(2) dTDP-glucose => dTDP-4-oxo-6-deoxy-D-glucose. dTDP-glucose <=> dTDP-4-oxo-6-deoxy-D-glucose + H2O (R06513, EC 4.2.1.46). Catalysed by dTDP-glucose 4,6-dehydratase: rfbB (HU722_0002385).
(3) dTDP-4-oxo-6-deoxy-D-glucose <=> dTDP-4-dehydro-beta-L-rhamnose (R06514, EC 5.1.3.13). Catalysed by dTDP-4-dehydrorhamnose 3,5-epimerase: rfbC (HU722_0002375).
(4) dTDP-4-dehydro-beta-L-rhamnose => dTDP-L-rhamnose. dTDP-L-rhamnose + NADP+ <=> dTDP-4-dehydro-beta-L-rhamnose + NADPH + H+ (R02777, EC 1.1.1.133). Catalysed by dTDP-4-dehydrorhamnose reductase: rfbD (HU722_0002370), HU722_0026385.

UDP-L-FucNAc biosynthesis, UDP-GlcNAc => UDP-L-FucNAc (module M00923, complete in this genome)
(1) UDP-N-acetyl-alpha-D-glucosamine => UDP-2-acetamido-2,6-dideoxy-beta-L-arabino-hexos-4-ulose. UDP-N-acetyl-alpha-D-glucosamine <=> UDP-2-acetamido-2,6-dideoxy-beta-L-arabino-hexos-4-ulose + H2O (R09697, EC 4.2.1.115). Catalysed by UDP-N-acetylglucosamine 4,6-dehydratase: HU722_0009230.
(2) UDP-2-acetamido-2,6-dideoxy-beta-L-arabino-hexos-4-ulose <=> UDP-2-acetamido-2,6-dideoxy-beta-L-lyxo-4-hexulose (R12553, EC 1.1.1.367). Catalysed by UDP-2-acetamido-2,6-beta-L-arabino-hexul-4-ose reductase: HU722_0009235.
(3) UDP-2-acetamido-2,6-dideoxy-beta-L-lyxo-4-hexulose => UDP-2-acetamido-2,6-dideoxy-beta-L-talose. UDP-2-acetamido-2,6-dideoxy-beta-L-lyxo-4-hexulose + NADPH + H+ <=> UDP-2-acetamido-2,6-dideoxy-beta-L-talose + NADP+ (R12552, EC 1.1.1.367). Catalysed by UDP-2-acetamido-2,6-beta-L-arabino-hexul-4-ose reductase: HU722_0009235.
(4) UDP-2-acetamido-2,6-dideoxy-beta-L-talose <=> UDP-N-acetyl-beta-L-fucosamine (R10676, EC 5.1.3.28). Catalysed by UDP-N-acetyl-L-fucosamine synthase: wecB (HU722_0009240).

UDP-MurNAc biosynthesis, anhMurNAc => UDP-MurNAc (module M00996, complete in this genome)
(1) 1,6-Anhydro-N-acetyl-beta-muramate => N-Acetylmuramic acid 6-phosphate. ATP + 1,6-Anhydro-N-acetyl-beta-muramate + H2O <=> ADP + N-Acetylmuramic acid 6-phosphate (R12755, EC 2.7.1.170). Catalysed by anhydro-N-acetylmuramic acid kinase: HU722_0026745.
(2) N-Acetylmuramic acid 6-phosphate => N-Acetylmuramate. N-Acetylmuramic acid 6-phosphate + H2O <=> N-Acetylmuramate + Orthophosphate (R11785, EC 3.1.3.105). Catalysed by N-acetyl-D-muramate 6-phosphate phosphatase: mupP (HU722_0009160).
(3) N-Acetylmuramate => N-Acetylmuramic acid alpha-1-phosphate. N-Acetylmuramate + ATP <=> N-Acetylmuramic acid alpha-1-phosphate + ADP (R11024, EC 2.7.1.221). Catalysed by N-acetylmuramate 1-kinase: HU722_0026885.
(4) N-Acetylmuramic acid alpha-1-phosphate => UDP-N-acetylmuramate. N-Acetylmuramic acid alpha-1-phosphate + UTP <=> UDP-N-acetylmuramate + Diphosphate (R11025, EC 2.7.7.99). Catalysed by N-acetyl-alpha-D-muramate 1-phosphate uridylyltransferase: HU722_0026880.

UDP-Glc biosynthesis, Glc => UDP-Glc (module M00549, complete in this genome)
(1) alpha-D-Glucose => alpha-D-Glucose 6-phosphate. ATP + alpha-D-Glucose <=> ADP + alpha-D-Glucose 6-phosphate (R01786, EC 2.7.1.2). Catalysed by glucokinase: HU722_0023680.
(2) alpha-D-Glucose 6-phosphate => D-Glucose 1-phosphate. D-Glucose 1-phosphate <=> alpha-D-Glucose 6-phosphate (R00959, EC 5.4.2.2). Catalysed by phosphoglucomutase: pgm (HU722_0014330); phosphomannomutase / phosphoglucomutase: HU722_0000120.
(3) D-Glucose 1-phosphate => UDP-glucose. UTP + D-Glucose 1-phosphate <=> Diphosphate + UDP-glucose (R00289, EC 2.7.7.9). Catalysed by UTP--glucose-1-phosphate uridylyltransferase: galU (HU722_0015470).

GDP-Man biosynthesis, Fru-6P => GDP-Man (module M01000, complete in this genome)
(1) D-Fructose 6-phosphate <=> D-Mannose 6-phosphate. D-Mannose 6-phosphate <=> D-Fructose 6-phosphate (R00772, EC 5.3.1.8). Catalysed by mannose-1-phosphate guanylyltransferase / mannose-6-phosphate isomerase: HU722_0006110, HU722_0010595.
(2) D-Mannose 6-phosphate <=> D-Mannose 1-phosphate (R01818, EC 5.4.2.8). Catalysed by phosphomannomutase / phosphoglucomutase: HU722_0000120.
(3) D-Mannose 1-phosphate => GDP-mannose. GTP + D-Mannose 1-phosphate <=> Diphosphate + GDP-mannose (R00885, EC 2.7.7.13). Catalysed by mannose-1-phosphate guanylyltransferase: HU722_0012635; mannose-1-phosphate guanylyltransferase / mannose-6-phosphate isomerase: HU722_0006110, HU722_0010595.

GDP-L-Fuc biosynthesis, GDP-Man => GDP-L-Fuc (module M01016, complete in this genome)
(1) GDP-mannose => GDP-4-dehydro-6-deoxy-D-mannose. GDP-mannose <=> GDP-4-dehydro-6-deoxy-D-mannose + H2O (R00888, EC 4.2.1.47). Catalysed by GDPmannose 4,6-dehydratase: gmd (HU722_0012615).
(2) GDP-4-dehydro-6-deoxy-D-mannose => GDP-L-fucose. GDP-L-fucose + NADP+ <=> GDP-4-dehydro-6-deoxy-D-mannose + NADPH + H+ (R05692, EC 1.1.1.271). Catalysed by GDP-L-fucose synthase: HU722_0012620.

UDP-ManNAcA biosynthesis, UDP-GlcNAc => UDP-ManNAcA (module M01014, complete in this genome)
(1) UDP-N-acetyl-alpha-D-glucosamine <=> UDP-N-acetyl-D-mannosamine (R00420, EC 5.1.3.14). Catalysed by UDP-N-acetylglucosamine 2-epimerase (non-hydrolysing): wecB (HU722_0021400).
(2) UDP-N-acetyl-D-mannosamine => UDP-N-acetyl-D-mannosaminouronate. UDP-N-acetyl-D-mannosamine + 2 NAD+ + H2O <=> UDP-N-acetyl-D-mannosaminouronate + 2 NADH + 2 H+ (R03317, EC 1.1.1.336). Catalysed by UDP-N-acetyl-D-mannosaminuronic acid dehydrogenase: wecC (HU722_0021405).

ADP-LDmanHep biosynthesis, sedoheptulose-7P => ADP-LDmanHep (module M00064, partly present)
(1) Sedoheptulose 7-phosphate <=> D-glycero-beta-D-manno-Heptose 7-phosphate (R05645, EC 5.3.1.28). Catalysed by D-sedoheptulose 7-phosphate isomerase: HU722_0005875.
(2) D-glycero-beta-D-manno-Heptose 7-phosphate => D-glycero-beta-D-manno-Heptose 1,7-bisphosphate. ATP + D-glycero-beta-D-manno-Heptose 7-phosphate <=> ADP + D-glycero-beta-D-manno-Heptose 1,7-bisphosphate (R05646, EC 2.7.1.167). Catalysed by D-beta-D-heptose 7-phosphate kinase / D-beta-D-heptose 1-phosphate adenosyltransferase: hldE (HU722_0003330).
(3) D-glycero-beta-D-manno-Heptose 1,7-bisphosphate => D-glycero-beta-D-manno-Heptose 1-phosphate. D-glycero-beta-D-manno-Heptose 1,7-bisphosphate + H2O <=> D-glycero-beta-D-manno-Heptose 1-phosphate + Orthophosphate (R05647, EC 3.1.3.82). Catalysed by D-glycero-D-manno-heptose 1,7-bisphosphate phosphatase: gmhB (HU722_0001055).
(4) D-glycero-beta-D-manno-Heptose 1-phosphate => ADP-D-glycero-beta-D-manno-heptose. ATP + D-glycero-beta-D-manno-Heptose 1-phosphate <=> Diphosphate + ADP-D-glycero-beta-D-manno-heptose (R05644, EC 2.7.7.70). Catalysed by D-beta-D-heptose 7-phosphate kinase / D-beta-D-heptose 1-phosphate adenosyltransferase: hldE.
(5) ADP-D-glycero-beta-D-manno-heptose => ADP-L-glycero-beta-D-manno-heptose. Reaction R05176. No gene is listed for this step.

Und-P-alpha-L-Ara4N biosynthesis, UDP-Glc => UDP-L-Ara4FN => Und-P-alpha-L-Ara4N (module M00761, partly present)
(1) UDP-glucose => UDP-glucuronate. UDP-glucose + H2O + 2 NAD+ <=> UDP-glucuronate + 2 NADH + 2 H+ (R00286, EC 1.1.1.22). Catalysed by UDPglucose 6-dehydrogenase: HU722_0015235.
(2) UDP-glucuronate => UDP-L-Ara4O. UDP-glucuronate + NAD+ <=> UDP-L-Ara4O + CO2 + NADH + H+ (R07658, EC 1.1.1.305). Catalysed by UDP-4-amino-4-deoxy-L-arabinose formyltransferase / UDP-glucuronic acid dehydrogenase (UDP-4-keto-hexauronic acid decarboxylating): arnA (HU722_0015210).
(3) UDP-L-Ara4O => UDP-L-Ara4N. Reaction R07659. No gene is listed for this step.
(4) UDP-L-Ara4N => UDP-L-Ara4FN. 10-Formyltetrahydrofolate + UDP-L-Ara4N <=> Tetrahydrofolate + UDP-L-Ara4FN (R07660, EC 2.1.2.13). Catalysed by UDP-4-amino-4-deoxy-L-arabinose formyltransferase / UDP-glucuronic acid dehydrogenase (UDP-4-keto-hexauronic acid decarboxylating): arnA.
(5) UDP-L-Ara4FN => Undecaprenyl phosphate alpha-L-Ara4FN. UDP-L-Ara4FN + di-trans,poly-cis-Undecaprenyl phosphate <=> Undecaprenyl phosphate alpha-L-Ara4FN + UDP (R07661, EC 2.4.2.53). Catalysed by undecaprenyl-phosphate 4-deoxy-4-formamido-L-arabinose transferase: arnC (HU722_0015205).
(6) Undecaprenyl phosphate alpha-L-Ara4FN => Undecaprenyl phosphate alpha-L-Ara4N. Undecaprenyl phosphate alpha-L-Ara4FN + H2O <=> Undecaprenyl phosphate alpha-L-Ara4N + Formate (R07662, EC 3.5.1.-). Catalysed by undecaprenyl phosphate-alpha-L-ara4FN deformylase: HU722_0015215.

GDP-DDmanHep biosynthesis, sedoheptulose-7P => GDP-DDmanHep (module M01028, partly present)
(1) Sedoheptulose 7-phosphate <=> D-glycero-alpha-D-manno-Heptose 7-phosphate (R09769, EC 5.3.1.28). Catalysed by D-sedoheptulose 7-phosphate isomerase: HU722_0005875.
(2) D-glycero-alpha-D-manno-Heptose 7-phosphate => D-glycero-alpha-D-manno-Heptose 1,7-bisphosphate. Reaction R09770. No gene is listed for this step.
(3) D-glycero-alpha-D-manno-Heptose 1,7-bisphosphate => D-glycero-alpha-D-manno-Heptose 1-phosphate. D-glycero-alpha-D-manno-Heptose 1,7-bisphosphate + H2O <=> D-glycero-alpha-D-manno-Heptose 1-phosphate + Orthophosphate (R09771, EC 3.1.3.83). Catalysed by D-glycero-D-manno-heptose 1,7-bisphosphate phosphatase: gmhB.
(4) D-glycero-alpha-D-manno-Heptose 1-phosphate => GDP-D-glycero-alpha-D-manno-heptose. Reaction R09772. No gene is listed for this step.

Further reactions
UDP-N-acetyl-alpha-D-glucosamine => UDP-2-acetamido-4-dehydro-2,6-dideoxyglucose. UDP-N-acetyl-alpha-D-glucosamine <=> UDP-2-acetamido-4-dehydro-2,6-dideoxyglucose + H2O (R10266, EC 4.2.1.135). Catalysed by UDP-N-acetylglucosamine 4,6-dehydratase: HU722_0009255.
CDP-4-dehydro-6-deoxy-D-glucose => CDP-4-dehydro-3,6-dideoxy-D-glucose. CDP-4-dehydro-3,6-dideoxy-D-glucose + NAD+ + H2O <=> CDP-4-dehydro-6-deoxy-D-glucose + NADH + H+ (R03391, EC 1.17.1.1). Catalysed by CDP-4-dehydro-6-deoxyglucose reductase, E3: HU722_0028440.
CDP-4-dehydro-6-deoxy-D-glucose => CDP-4-dehydro-3,6-dideoxy-D-glucose. CDP-4-dehydro-3,6-dideoxy-D-glucose + NADP+ + H2O <=> CDP-4-dehydro-6-deoxy-D-glucose + NADPH + H+ (R03392, EC 1.17.1.1). Catalysed by CDP-4-dehydro-6-deoxyglucose reductase, E3: HU722_0028440.
UDP-glucose <=> UDP-alpha-D-galactose (R00291, EC 5.1.3.2). Catalysed by UDP-glucose 4-epimerase: HU722_0002415, HU722_0003335.
GDP-mannose => GDP-D-mannuronate. GDP-mannose + H2O + 2 NAD+ <=> GDP-D-mannuronate + 2 NADH + 2 H+ (R00880, EC 1.1.1.132). Catalysed by GDP-mannose 6-dehydrogenase: HU722_0006165.
alpha-D-Glucose 6-phosphate <=> D-Fructose 6-phosphate (R13199, EC 5.3.1.9). Catalysed by glucose-6-phosphate isomerase: pgi (HU722_0025000).
N-Acetyl-D-glucosamine => N-Acetyl-alpha-D-glucosamine 1-phosphate. N-Acetyl-D-glucosamine + ATP <=> N-Acetyl-alpha-D-glucosamine 1-phosphate + ADP (R08968, EC 2.7.1.162, 2.7.1.-). Catalysed by N-acetylmuramate 1-kinase: HU722_0026885.
D-Fructose => D-Fructose 6-phosphate. ATP + D-Fructose <=> ADP + D-Fructose 6-phosphate (R00760, EC 2.7.1.4). Catalysed by fructokinase: HU722_0013545.

Modules complete in this genome
CMP-KDO biosynthesis, ribulose-5P => CMP-KDO (M00063)
UDP-Glc biosynthesis, Glc => UDP-Glc (M00549)
dTDP-L-Rha biosynthesis, Glc-1P => dTDP-L-Rha (M00793)
UDP-L-FucNAc biosynthesis, UDP-GlcNAc => UDP-L-FucNAc (M00923)
UDP-GlcNAc biosynthesis, prokaryotes, Fru-6P => UDP-GlcNAc (M00909)
UDP-MurNAc biosynthesis, Fru-6P => UDP-MurNAc (M00995)
GDP-L-Fuc biosynthesis, GDP-Man => GDP-L-Fuc (M01016)
UDP-ManNAcA biosynthesis, UDP-GlcNAc => UDP-ManNAcA (M01014)
UDP-MurNAc biosynthesis, anhMurNAc => UDP-MurNAc (M00996)
GDP-Man biosynthesis, Fru-6P => GDP-Man (M01000)
